Cysteine and methionine metabolism in Chlamydia trachomatis A/5291
Subsystem of Path2Models BMID000000142340, a genome-scale metabolic model of Chlamydia trachomatis A/5291. It holds 5 reactions and 6 genes.
The model assigns no subsystems; reactions are grouped by the KEGG pathway of their KEGG reaction, so a group may be only a fragment of its pathway. Arrows are two-way because the pipeline did not curate directions.

1. ATP:L-aspartate 4-phosphotransferase, EC 2.7.2.4
   ATP + L-aspartate(1-) <-> 4-phosphonato-L-aspartic acid(2-) + ADP  (intracellular)
   Genes: A5291_00386 or MetaCyc_GJU4_383_MONOMER or MetaCyc_GJU4_713_MONOMER

2. L-Aspartate-4-semialdehyde:NADP+ oxidoreductase (phosphorylating), EC 1.2.1.11
   H(+) + 4-phosphonato-L-aspartic acid(2-) + NADPH <-> L-aspartate 4-semialdehyde + NADP(+) + phosphate  (intracellular)
   Genes: A5291_00387 or MetaCyc_GJU4_384_MONOMER

3. L-homoserine:NADP+ oxidoreductase, EC 1.1.1.3
   H(+) + L-aspartate 4-semialdehyde + NADPH <-> L-homoserine zwitterion + NADP(+)  (intracellular)
   Genes: MetaCyc_GJU4_383_MONOMER

4. 5-Methyltetrahydrofolate:L-homocysteine S-methyltransferase, EC 2.1.1.13, 2.1.1.14
   L-methionine zwitterion + (6S)-5,6,7,8-tetrahydrofolate <-> homocysteine zwitterion + 5-methyltetrahydrofolate(2-)  (intracellular)

5. L-cysteate:2-oxoglutarate aminotransferase, EC 2.6.1.1
   2-oxoglutarate + L-cysteate(1-) <-> 3-sulfonatopyruvate(2-) + L-glutamate  (intracellular)
   Genes: MetaCyc_GJU4_672_MONOMER